# Nitrogen cycle - Tenacibaculum pacificus
KEGG pathway tpac01310
Organism: Tenacibaculum pacificus (Prokaryotes > Bacteria > Bacteroidota > Tenacibaculum)
The steps and any description are KEGG's general ones. This genome's genes are matched to them by orthology.
Class: Pathway map

## Reactions
* Nitrite => Ammonia. Ammonia + 2 H2O + 6 Oxidized ferredoxin <=> Nitrite + 6 Reduced ferredoxin + 6 H+ (R00790, EC 1.7.7.1). Catalysed by ferredoxin-nitrite reductase: PG913_07230.
